One subsystem of SRR9275227.asm1 (Gibbons-Lab/2021_microbiome_course_data), a genome-scale metabolic model of an organism or community that the file does not name: 4 reactions and 2 genes.
The model file names no subsystems; reactions are grouped by the subsystem or pathway that their identifiers have in BiGG, VMH, KEGG or MetaCyc, so a group may be only a fragment of its pathway.

1. Alpha-glucuronidase, de-branching xylan
   H2O + Xylan (4 backbone units, 1 glcur side chain) ⇌ D-Glucuronate + Xylotetraose  (cytosol)

2. Exo-xylosidase
   3 H2O + Xylotetraose ⇌ 4 D-Xylose  (cytosol)
   Genes: k141_66_30 or k141_66_52

3. Exo-xylosidase
   2 H2O + Xylotriose ⇌ 3 D-Xylose  (cytosol)
   Genes: k141_66_30 or k141_66_52

4. Exo-xylosidase
   H2O + Xylobiose ⇌ 2 D-Xylose  (cytosol)
   Genes: k141_66_30 or k141_66_52

Genes: k141_66_30, k141_66_52

Subsystem: Xylan Metabolism